One subsystem of Model Exported from COBRA Toolbox (llvdrhau/Alquimia_Biorefinery_design_and_optimisation), a genome-scale metabolic model of an organism or community that the file does not name: 1186 reactions and 685 genes (part 5 of 8).

- Isopentenyldiphosphate + DMAPP -> PPi + Geranyldiphosphate in the cytoplasma. Dimethylallyl-diphosphate:isopentenyl-diphosphate (EC 2.5.1.1), encoded by Propionibacterium_acnes_6609.CDS.791.
- Isopentenyldiphosphate + Geranyldiphosphate -> PPi + Farnesyldiphosphate in the cytoplasma. Geranyl-diphosphate:isopentenyl-diphosphate geranyltrans-transferase (EC 2.5.1.10), encoded by Propionibacterium_acnes_6609.CDS.2058 or Propionibacterium_acnes_6609.CDS.791.
- H2O + Heme + Farnesyldiphosphate -> PPi + hemeO in the cytoplasma. Heme O synthase (EC 2.5.1.-), encoded by Propionibacterium_acnes_6609.CDS.1680.
- Isopentenyldiphosphate + Geranyldiphosphate -> PPi + 2-cis,6-trans-Farnesyl diphosphate in the cytoplasma. (2E,6Z)-farnesyl diphosphate synthase (EC 2.5.1.68), encoded by Propionibacterium_acnes_6609.CDS.608.
- 2 NADPH + S-Adenosyl-L-methionine + 7 Isopentenyldiphosphate + Geranyldiphosphate + 1-4-Dihydroxy-2-naphthoate -> 2 NADP + CO2 + 8 PPi + S-Adenosyl-homocysteine + Menaquinol-9(4H) in the cytoplasma. Menaquinone-9(4H) biosynthesis, encoded by Propionibacterium_acnes_6609.CDS.2080 and Propionibacterium_acnes_6609.CDS.2058.
- 2 S-Adenosyl-L-methionine + UroporphyrinogenIII <-> 2 S-Adenosyl-homocysteine + 2 H+ + Precorrin 2 in the cytoplasma. S-Adenosyl-L-methionine:uroporphyrin-III C-methyltransferase (EC 2.1.1.107), encoded by Propionibacterium_acnes_6609.CDS.342 or Propionibacterium_acnes_6609.CDS.445 or Propionibacterium_acnes_6609.CDS.462.
- S-Adenosyl-L-methionine + Cobalt-precorrin 2 <-> S-Adenosyl-homocysteine + H+ + Cobalt-precorrin 3 in the cytoplasma. S-adenosyl-L-methionine:cobalt-factor-II C20-methyltransferase (EC 2.1.1.151), encoded by Propionibacterium_acnes_6609.CDS.442.
- S-Adenosyl-L-methionine + Cobalt-precorrin 3 <-> S-Adenosyl-homocysteine + H+ + Cobalt-precorrin 4 in the cytoplasma. precorrin-3B C17-methyltransferase (EC 2.1.1.131), encoded by Propionibacterium_acnes_6609.CDS.444.
- S-Adenosyl-L-methionine + Cobalt-precorrin 4 <-> S-Adenosyl-homocysteine + Cobalt-precorrin 5 in the cytoplasma. cobalt-precorrin-4 methyltransferase (EC 2.1.1.133), encoded by Propionibacterium_acnes_6609.CDS.443.
- S-Adenosyl-L-methionine + Cobalt-precorrin 5B <-> S-Adenosyl-homocysteine + H+ + Cobalt-precorrin 6 in the cytoplasma. rxn07587 (EC 2.1.1.195), encoded by Propionibacterium_acnes_6609.CDS.2057.
- S-Adenosyl-L-methionine + Cobalt-precorrin 6B <-> S-Adenosyl-homocysteine + H+ + Cobalt-precorrin 7 in the cytoplasma. rxn07588 (EC 2.1.1.-, 2.1.1.132), encoded by Propionibacterium_acnes_6609.CDS.444.
- S-Adenosyl-L-methionine + Cobalt-precorrin 7 <-> CO2 + S-Adenosyl-homocysteine + Cobalt-precorrin 8 in the cytoplasma. rxn07589 (EC 2.1.1.196), encoded by Propionibacterium_acnes_6609.CDS.459.
- Cobalt-precorrin 8 <-> Cobyrinate in the cytoplasma. precorrin-8X methylmutase (EC 5.4.1.2, 5.4.99.60), encoded by Propionibacterium_acnes_6609.CDS.453.
- H2O + 2 ATP + 2 L-Glutamine + Cobyrinate -> 2 ADP + PPi + 2 L-Glutamate + Cob(II)yrinate diamide in the cytoplasma. Cob(II)yrinate a,c-diamide synthase (glutamine-hydrolysing), encoded by Propionibacterium_acnes_6609.CDS.441.
- NADPH + H+ + Cobalt-precorrin 6 <-> NADP + Cobalt-precorrin 6B in the cytoplasma. precorrin-6A reductase (EC 1.3.1.54), encoded by Propionibacterium_acnes_6609.CDS.463.
- H2O + Cobalt-precorrin 5 <-> H+ + Acetaldehyde + Cobalt-precorrin 5B in the cytoplasma. rxn07586 (EC 3.7.1.12), encoded by Propionibacterium_acnes_6609.CDS.444.
- deoxyribose-5-phosphate <-> Acetaldehyde + Glyceraldehyde3-phosphate in the cytoplasma. 2-Deoxy-D-ribose-5-phosphate acetaldehyde-lyase (EC 4.1.2.4), encoded by Propionibacterium_acnes_6609.CDS.2185 or Propionibacterium_acnes_6609.CDS.1301.
- NAD + Ethanol <-> NADH + H+ + Acetaldehyde in the cytoplasma. Ethanol:NAD+ oxidoreductase (EC 1.1.1.1, 1.1.1.71), encoded by Propionibacterium_acnes_6609.CDS.1152 or Propionibacterium_acnes_6609.CDS.2174.
- Indoleglycerol phosphate <-> Glyceraldehyde3-phosphate + indol in the cytoplasma. (1S,2R)-1-C-(indol-3-yl)glycerol 3-phosphate (EC 4.1.2.8, 4.2.1.20), encoded by Propionibacterium_acnes_6609.CDS.1216 and Propionibacterium_acnes_6609.CDS.1215.
- NAD + Phosphate + Glyceraldehyde3-phosphate <-> NADH + 1,3-Bisphospho-D-glycerate in the cytoplasma. D-Glyceraldehyde-3-phosphate:NAD+ oxidoreductase(phosphorylating) (EC 1.2.1.12, 1.2.1.59), encoded by Propionibacterium_acnes_6609.CDS.879.
- ATP + H+ + 3-Phosphoglycerate <-> ADP + 1,3-Bisphospho-D-glycerate in the cytoplasma. ATP:3-phospho-D-glycerate 1-phosphotransferase (EC 2.7.2.3), encoded by Propionibacterium_acnes_6609.CDS.880.
- L-Serine + indol -> H2O + L-Tryptophan in the cytoplasma. L-Serine hydro-lyase (adding indoleglycerol-phosphate) (EC 4.2.1.122, 4.2.1.20), encoded by Propionibacterium_acnes_6609.CDS.1216 and Propionibacterium_acnes_6609.CDS.1215.
- H2O + L-Tryptophan -> NH3 + Pyruvate + indol in the cytoplasma. L-Tryotophan indole-lyase (deaminating) (EC 4.1.99.1), encoded by Propionibacterium_acnes_6609.CDS.1147.
- H+ [extracellular] + indol [extracellular] <-> H+ [cytoplasma] + indol [cytoplasma]. Indole transport via proton symport, reversible, encoded by Transporters_added_without_gene_assignment.
- L-Tryptophan [extracellular] + H+ [extracellular] <-> L-Tryptophan [cytoplasma] + H+ [cytoplasma]. L-tryptophan transport in via proton symport (EC 2.A.3.1.-), encoded by Propionibacterium_acnes_6609.CDS.2171 or Propionibacterium_acnes_6609.CDS.1148.
- NAD + Precorrin 2 <-> NADH + H+ + Sirohydrochlorin in the cytoplasma. S-Adenosyl-L-methionine:uroporphyrin-III C-methyltransferase (EC 1.3.1.76), encoded by Propionibacterium_acnes_6609.CDS.342 or Propionibacterium_acnes_6609.CDS.445 or Propionibacterium_acnes_6609.CDS.462.
- 2 H+ + Siroheme <-> Sirohydrochlorin + Fe2+ in the cytoplasma. S-Adenosyl-L-methionine:uroporphyrin-III C-methyltransferase (EC 4.99.1.4), encoded by Propionibacterium_acnes_6609.CDS.1145.
- 2 H+ + Co2+ + Sirohydrochlorin <-> Cobalt-precorrin 2 in the cytoplasma. sirohydrochlorin cobalt-lyase (EC 4.99.1.3), encoded by Propionibacterium_acnes_6609.CDS.445.
- O2 + 4 H+ + 4 Fe2+ -> 2 H2O + 4 fe3 in the cytoplasma. Fe(II):oxygen oxidoreductase (EC 1.16.3.1), encoded by Propionibacterium_acnes_6609.CDS.2282.
- NAD + H+ + 2 Fe2+ <-> NADH + 2 fe3 in the cytoplasma. NADH:Fe2+ oxidoreductase (EC 1.16.1.7), encoded by Open_problem.
- Protoporphyrin + Fe2+ <-> Heme + 2 H+ in the cytoplasma. Protoporphyrin ferro-lyase (EC 4.99.1.1), encoded by Propionibacterium_acnes_6609.CDS.328.
- H2O + ATP + 2 L-Cysteine + FADH2 + 2 Fe2+ -> ADP + Phosphate + FAD + 2 L-Alanine + 3 H+ + 2Fe2S in the cytoplasma. 2Fe2S iron sulfur cluster synthesis, encoded by Propionibacterium_acnes_6609.CDS.1669 and Propionibacterium_acnes_6609.CDS.1666 and Propionibacterium_acnes_6609.CDS.1668 and Propionibacterium_acnes_6609.CDS.1665.
- ATP + L-Alanine + UDP-MurNAc -> ADP + Phosphate + H+ + UDP-N-acetylmuramoyl-L-alanine in the cytoplasma. UDP-N-acetylmuramate:L-alanine ligase (ADP-forming) (EC 6.3.2.8), encoded by Propionibacterium_acnes_6609.CDS.820.
- H2O + ala-L-asp-L <-> L-Alanine + L-Aspartate in the cytoplasma. aminopeptidase (EC 3.4.13.18), encoded by Propionibacterium_acnes_6609.CDS.2257 or Propionibacterium_acnes_6609.CDS.2257 or Propionibacterium_acnes_6609.CDS.1971 or Propionibacterium_acnes_6609.CDS.715 or Propionibacterium_acnes_6609.CDS.751.
- H2O + Ala-His <-> L-Alanine + L-Histidine in the cytoplasma. aminopeptidase (EC 3.4.13.18), encoded by Propionibacterium_acnes_6609.CDS.2257 or Propionibacterium_acnes_6609.CDS.2257 or Propionibacterium_acnes_6609.CDS.1971 or Propionibacterium_acnes_6609.CDS.715 or Propionibacterium_acnes_6609.CDS.751.
- H2O + Ala-Gln <-> L-Alanine + L-Glutamine in the cytoplasma. aminopeptidase (EC 3.4.13.18), encoded by Propionibacterium_acnes_6609.CDS.2257 or Propionibacterium_acnes_6609.CDS.2257 or Propionibacterium_acnes_6609.CDS.1971 or Propionibacterium_acnes_6609.CDS.715 or Propionibacterium_acnes_6609.CDS.751.
- L-Alanine + H+ + Pimeloyl-CoA -> CoA + CO2 + 8-Amino-7-oxononanoate in the cytoplasma. 6-Carboxyhexanoyl-CoA:L-alanine C-carboxyhexanoyltransferase (EC 2.3.1.47), encoded by Propionibacterium_acnes_6609.CDS.2005.
- S-Adenosyl-L-methionine + 8-Amino-7-oxononanoate <-> 7-8-Diaminononanoate + S-Adenosyl-4-methylthio-2-oxobutanoate in the cytoplasma. S-Adenosyl-L-methionine:8-amino-7-oxononanoate aminotransferase (EC 2.6.1.62), encoded by Propionibacterium_acnes_6609.CDS.1040.
- ATP + CO2 + 7-8-Diaminononanoate -> ADP + Phosphate + 3 H+ + Dethiobiotin in the cytoplasma. 7,8-Diaminononanoate:carbon-dioxide cyclo-ligase (EC 6.3.3.3), encoded by Propionibacterium_acnes_6609.CDS.1041.
- S-Adenosyl-L-methionine + S + Dethiobiotin -> L-Methionine + H+ + BIOT + 5'-Deoxyadenosine in the cytoplasma. Biotin synthase (EC 2.8.1.6), encoded by Propionibacterium_acnes_6609.CDS.1522.
- H2O + ATP + L-Methionine -> Phosphate + PPi + S-Adenosyl-L-methionine in the cytoplasma. ATP:L-methione S-adenosyltransferase (EC 2.5.1.6), encoded by Propionibacterium_acnes_6609.CDS.1707 or Propionibacterium_acnes_6609.CDS.1279.
- S-Adenosyl-L-methionine + Demethylphylloquinone -> S-Adenosyl-homocysteine + H+ + Vitamin K1 in the cytoplasma. rxn04674 (EC 2.1.1.163), encoded by Propionibacterium_acnes_6609.CDS.2078.
- 2 S-Adenosyl-L-methionine + CoproporphyrinogenIII <-> 2 CO2 + 2 L-Methionine + ProtoporphyrinogenIX + 2 5'-Deoxyadenosine in the cytoplasma. coproporphyrinogen-III:S-adenosyl-L-methionine (EC 1.3.98.3, 1.3.99.22), encoded by Propionibacterium_acnes_6609.CDS.978.
- 3 O2 + 2 ProtoporphyrinogenIX -> 6 H2O + 2 Protoporphyrin in the cytoplasma. Protoporphyrinogen-IX:oxygen oxidoreductase (EC 1.3.3.4), encoded by Propionibacterium_acnes_6609.CDS.2235 or Propionibacterium_acnes_6609.CDS.325.
- O2 + 2 H+ + CoproporphyrinogenIII <-> 2 H2O + 2 CO2 + ProtoporphyrinogenIX in the cytoplasma. Coproporphyrinogen:oxygen oxidoreductase(decarboxylating) (EC 1.3.3.3), encoded by Propionibacterium_acnes_6609.CDS.978.
- L-Alanine [extracellular] + H+ [extracellular] <-> L-Alanine [cytoplasma] + H+ [cytoplasma]. L-alanine transport in via proton symport, encoded by Propionibacterium_acnes_6609.CDS.1908.
- H2O + ATP + L-Glutamine + N-Formyl-GAR -> ADP + Phosphate + L-Glutamate + H+ + 5'-Phosphoribosylformylglycinamidine in the cytoplasma. 5'-Phosphoribosylformylglycinamide:L-glutamine amido-ligase (EC 6.3.5.3), encoded by Propionibacterium_acnes_6609.CDS.2127 and Propionibacterium_acnes_6609.CDS.2113 and Propionibacterium_acnes_6609.CDS.2126.
- ATP + 5'-Phosphoribosylformylglycinamidine <-> ADP + Phosphate + H+ + AIR in the cytoplasma. 2-(Formamido)-N1-(5-phosphoribosyl)acetamidine cyclo-ligase (EC 6.3.3.1), encoded by Propionibacterium_acnes_6609.CDS.2105.
- ATP + H2CO3 + AIR -> ADP + Phosphate + H+ + 5'-Phosphoribosyl-4-carboxy-5-aminoimidazole in the cytoplasma. NCAIR synthetase and NCAIR mutase, encoded by Propionibacterium_acnes_6609.CDS.1830 and Propionibacterium_acnes_6609.CDS.1831.
- ATP + L-Aspartate + 5'-Phosphoribosyl-4-carboxy-5-aminoimidazole -> ADP + Phosphate + 2 H+ + SAICAR in the cytoplasma. 1-(5-Phosphoribosyl)-5-amino-4-carboxyimidazole:L-aspartate ligase (EC 6.3.2.6), encoded by Propionibacterium_acnes_6609.CDS.2127.
- H+ + 5'-Phosphoribosyl-4-carboxy-5-aminoimidazole <-> CO2 + AIR in the cytoplasma. 1-(5-Phospho-D-ribosyl)-5-amino-4-imidazolecarboxylate carboxy-lyase (EC 4.1.1.21), encoded by Propionibacterium_acnes_6609.CDS.1831 and Propionibacterium_acnes_6609.CDS.1830.
- H2O + L-Glutamine + PRPP -> PPi + L-Glutamate + 5-Phosphoribosylamine in the cytoplasma. 5-Phosphoribosylamine:pyrophosphate phosphoribosyltransferase (EC 2.4.2.14), encoded by Propionibacterium_acnes_6609.CDS.2106.
- H2O + 2 ATP + L-Glutamine + H2CO3 -> 2 ADP + Phosphate + L-Glutamate + H+ + Carbamoylphosphate in the cytoplasma. Carbon-dioxide:L-glutamine amido-ligase (ADP-forming, (EC 6.3.5.5), encoded by Propionibacterium_acnes_6609.CDS.1074 and Propionibacterium_acnes_6609.CDS.1075.
- L-Aspartate + Carbamoylphosphate -> Phosphate + 2 H+ + N-Carbamoyl-L-aspartate in the cytoplasma. Carbamoyl-phosphate:L-aspartate carbamoyltransferase (EC 2.1.3.2), encoded by Propionibacterium_acnes_6609.CDS.1072.
- H2O + S-Dihydroorotate <-> H+ + N-Carbamoyl-L-aspartate in the cytoplasma. (S)-Dihydroorotate amidohydrolase (EC 3.5.2.3), encoded by Propionibacterium_acnes_6609.CDS.1073.
- ATP + CO2 + NH3 <-> ADP + H+ + Carbamoylphosphate in the cytoplasma. ATP:carbamate phosphotransferase (EC 2.7.2.2), encoded by Propionibacterium_acnes_6609.CDS.629.
- H2O + ATP + L-Glutamine + UTP -> ADP + Phosphate + L-Glutamate + CTP + 2 H+ in the cytoplasma. UTP:ammonia ligase(ADP-forming) (EC 6.3.4.2), encoded by Propionibacterium_acnes_6609.CDS.1501.
- H2O + CTP -> Phosphate + H+ + CDP in the cytoplasma. CTP diphosphohydrolase (EC 3.6.1.15, 3.6.1.5), encoded by Propionibacterium_acnes_6609.CDS.1801.
- ATP + CMP <-> ADP + CDP in the cytoplasma. ATP:CMP phosphotransferase (EC 2.7.4.14, 2.7.4.25), encoded by Propionibacterium_acnes_6609.CDS.1296.
- H2O + CDP -> Phosphate + CMP + H+ in the cytoplasma. CDP diphosphohydrolase (EC 3.6.1.5, 3.6.1.6), encoded by Propionibacterium_acnes_6609.CDS.1801.
- 2.026 ATP + 1.114 GTP + 0.812 CTP + 0.69 UTP -> 1.326 ADP + 1.326 Phosphate + 3.316 PPi + RNA in the cytoplasma. Propionibacterium RNA biosynthesis, no gene assigned.
- L-Glutamine + phosphoribulosylformimino-AICAR-phosphate -> L-Glutamate + H+ + D-erythro-imidazol-glycerol-phosphate + AICAR in the cytoplasma. Imidazole-glycerol-3-phosphate synthase (EC 2.4.2.-, 4.1.3.-, 4.3.2.10), encoded by Propionibacterium_acnes_6609.CDS.1486 and Propionibacterium_acnes_6609.CDS.1240.
- D-erythro-imidazol-glycerol-phosphate -> H2O + imidazole acetol-phosphate in the cytoplasma. D-erythro-1-(Imidazol-4-yl)glycerol 3-phosphate hydro-lyase (EC 4.2.1.19), encoded by Propionibacterium_acnes_6609.CDS.1239.
- L-Glutamine [extracellular] + H+ [extracellular] <-> L-Glutamine [cytoplasma] + H+ [cytoplasma]. L-glutamine reversible transport via proton symport, encoded by Transporters_added_without_gene_assignment.
- 2 H2O + 2 ATP + L-Aspartate + L-Glutamine -> ADP + Phosphate + PPi + AMP + L-Glutamate + H+ + L-Asparagine in the cytoplasma. tRNA-dependent Asparagine biosynthesis, encoded by Propionibacterium_acnes_6609.CDS.1260 and Propionibacterium_acnes_6609.CDS.1207 and Propionibacterium_acnes_6609.CDS.1208 and Propionibacterium_acnes_6609.CDS.1206.
- H2O + L-Asparagine -> NH3 + L-Aspartate in the cytoplasma. L-Asparagine amidohydrolase (EC 3.5.1.1, 3.5.1.38), encoded by Propionibacterium_acnes_6609.CDS.385.
- GTP + L-Aspartate + IMP -> Phosphate + GDP + 2 H+ + Adenylosuccinate in the cytoplasma. IMP:L-aspartate ligase (GDP-forming) (EC 6.3.4.4), encoded by Propionibacterium_acnes_6609.CDS.2133.
- L-Aspartate <-> NH3 + Fumarate in the cytoplasma. L-Aspartate ammonia-lyase (EC 3.5.1.38, 4.3.1.1), encoded by Propionibacterium_acnes_6609.CDS.100.
- L-Aspartate [extracellular] + Fumarate [cytoplasma] <-> L-Aspartate [cytoplasma] + Fumarate [extracellular]. EX asp L e, encoded by Propionibacterium_acnes_6609.CDS.101 or Propionibacterium_acnes_6609.CDS.1119.
- ATP + L-Aspartate + H+ <-> ADP + 4-Phospho-L-aspartate in the cytoplasma. ATP:L-aspartate 4-phosphotransferase (EC 2.7.2.4), encoded by Propionibacterium_acnes_6609.CDS.2296.
- NADPH + 4-Phospho-L-aspartate -> NADP + Phosphate + L-Aspartate4-semialdehyde in the cytoplasma. L-Aspartate-4-semialdehyde:NADP+ oxidoreductase (phosphorylating) (EC 1.2.1.11), encoded by Propionibacterium_acnes_6609.CDS.338.
- NADPH + H+ + L-Aspartate4-semialdehyde -> NADP + L-Homoserine in the cytoplasma. L-Homoserine:NADP+ oxidoreductase (EC 1.1.1.3), encoded by Propionibacterium_acnes_6609.CDS.1345.
- NAD + L-Homoserine <-> NADH + H+ + L-Aspartate4-semialdehyde in the cytoplasma. L-Homoserine:NAD+ oxidoreductase (EC 1.1.1.3), encoded by Propionibacterium_acnes_6609.CDS.1345.
- ATP + L-Homoserine <-> ADP + O-Phospho-L-homoserine in the cytoplasma. ATP:L-homoserine O-phosphotransferase (EC 2.7.1.39), encoded by Propionibacterium_acnes_6609.CDS.1343.
- H2O + O-Phospho-L-homoserine -> Phosphate + H+ + L-Threonine in the cytoplasma. O-Phospho-L-homoserine phospho-lyase (adding water) (EC 4.2.3.1, 4.2.99.2), encoded by Propionibacterium_acnes_6609.CDS.1344.
- H+ [extracellular] + L-Threonine [extracellular] <-> H+ [cytoplasma] + L-Threonine [cytoplasma]. THRt2, encoded by Transporters_added_without_gene_assignment.
- ATP + L-Threonine <-> ADP + L-Threonine phosphate in the cytoplasma. threonine-phosphate synthase (EC 2.7.1.-, 2.7.1.177), encoded by Open_problem.
- H+ + L-Threonine phosphate -> CO2 + (R)-1-Aminopropan-2-yl phosphate in the cytoplasma. L-threonine-O-3-phosphate carboxy-lyase (EC 4.1.1.81), encoded by Propionibacterium_acnes_6609.CDS.461.
- ATP + (R)-1-Aminopropan-2-yl phosphate + Adenosylcobyric acid <-> ADP + Phosphate + 2 H+ + Adenosyl cobinamide phosphate in the cytoplasma. adenosylcobyric acid:(R)-1-aminopropan-2-yl phosphate ligase (EC 6.3.1.10), encoded by Propionibacterium_acnes_6609.CDS.464.
- GTP + Adenosyl cobinamide <-> GDP + H+ + Adenosyl cobinamide phosphate in the cytoplasma. rxn04413 (EC 2.7.1.156), encoded by Propionibacterium_acnes_6609.CDS.464.
- GTP + H+ + Adenosyl cobinamide phosphate -> PPi + Adenosylcobinamide-GDP in the cytoplasma. Adenosyl cobinamide phosphate guanyltransferase (EC 2.7.7.62), encoded by Propionibacterium_acnes_6609.CDS.464.
- Acetyl-CoA + L-Homoserine -> CoA + O-Acetyl-L-homoserine in the cytoplasma. Acetyl-CoA:L-homoserine O-acetyltransferase (EC 2.3.1.31), encoded by Propionibacterium_acnes_6609.CDS.1305.
- H+ [extracellular] + L-Homoserine [extracellular] <-> H+ [cytoplasma] + L-Homoserine [cytoplasma]. L-Homoserine transport in via proton symport, encoded by Transporters_added_without_gene_assignment.
- L-Aspartate [extracellular] + H+ [extracellular] <-> L-Aspartate [cytoplasma] + H+ [cytoplasma]. Aspartate-H+ symport, encoded by Transporters_added_without_gene_assignment.
- 3 H+ [extracellular] + Fumarate [extracellular] -> 3 H+ [cytoplasma] + Fumarate [cytoplasma]. Fumarate transport via proton symport (3 H), encoded by Propionibacterium_acnes_6609.CDS.101 or Propionibacterium_acnes_6609.CDS.1119.
- H+ [extracellular] + L-Asparagine [extracellular] <-> H+ [cytoplasma] + L-Asparagine [cytoplasma]. L-asparagine transport in via proton symport, encoded by Propionibacterium_acnes_6609.CDS.386 or Propionibacterium_acnes_6609.CDS.1426.
- L-Histidine -> NH3 + Urocanate in the cytoplasma. L-Histidine ammonia-lyase (EC 4.3.1.3), encoded by Propionibacterium_acnes_6609.CDS.2318.
- 4-Imidazolone-5-propanoate <-> H2O + Urocanate in the cytoplasma. 4,5-Dihydro-4-oxo-5-imidazolepropanoate hydro-lyase (EC 4.2.1.49), encoded by Propionibacterium_acnes_6609.CDS.2313 or Propionibacterium_acnes_6609.CDS.2312.
- 2 H2O + 2 ATP + 4 L-Cysteine + 3 FADH2 + 4 Fe2+ -> 2 ADP + 2 Phosphate + 3 FAD + 4 L-Alanine + 8 H+ + 4Fe4S in the cytoplasma. 4Fe4S iron sulfur cluster synthesis, encoded by Propionibacterium_acnes_6609.CDS.1669 and Propionibacterium_acnes_6609.CDS.1666 and Propionibacterium_acnes_6609.CDS.1668 and Propionibacterium_acnes_6609.CDS.1665.
- NADPH + H+ + 1-Hydroxy-2-methyl-2-butenyl 4-diphosphate -> H2O + NADP + DMAPP in the cytoplasma. dimethyallyl diphosphate:NADP+ oxidoreductase (EC 1.17.1.2), encoded by Propionibacterium_acnes_6609.CDS.615.
- 2 H+ + 1-Hydroxy-2-methyl-2-butenyl 4-diphosphate + Reducedferredoxin -> H2O + DMAPP + Oxidizedferredoxin in the cytoplasma. 1-hydroxy-2-methyl-2-(E)-butenyl 4-diphosphate reductase (dmpp), encoded by Propionibacterium_acnes_6609.CDS.615.
- CoA + 2-Oxobutyrate + Oxidizedferredoxin <-> CO2 + H+ + Propionyl-CoA + Reducedferredoxin in the cytoplasma. 2-oxobutanoate:ferredoxin 2-oxidoreductase (CoA-propionylating) (EC 1.2.7.1, 1.2.7.2), encoded by Propionibacterium_acnes_6609.CDS.173.
- NAD + CoA + 3-Oxo-2-methylpropanoate <-> NADH + CO2 + Propionyl-CoA in the cytoplasma. 2-Methyl-3-oxopropanoate:NAD+ oxidoreductase (CoA-propanoylating) (EC 1.2.1.27), encoded by Propionibacterium_acnes_6609.CDS.489.
- NAD + CoA + Propanal <-> NADH + H+ + Propionyl-CoA in the cytoplasma. methylmalonate-semialdehyde dehydrogenase (propanol) (EC 1.2.1.-, 1.2.1.87), encoded by Propionibacterium_acnes_6609.CDS.1875.
- ATP + Propionyl-CoA + H2CO3 -> ADP + Phosphate + H+ + D-methylmalonyl-CoA in the cytoplasma. Propanoyl-CoA:carbon-dioxide ligase (ADP-forming) (EC 6.4.1.3), encoded by Propionibacterium_acnes_6609.CDS.1836 and (Propionibacterium_acnes_6609.CDS.1834 or Propionibacterium_acnes_6609.CDS.1849).
- L-methylmalonyl-CoA <-> D-methylmalonyl-CoA in the cytoplasma. (R)-2-Methyl-3-oxopropanoyl-CoA 2-epimerase (EC 5.1.99.1), encoded by Propionibacterium_acnes_6609.CDS.1186.
- 2 NAD + Reducedferredoxin + Menaquinol 8 -> 2 NADH + Oxidizedferredoxin + Menaquinone 8 in the cytoplasma. Hypothetical reaction:menaquinone, encoded by Propionibacterium_acnes_6609.CDS.174 and Propionibacterium_acnes_6609.CDS.172. Closed in the default model.
- NADP + H+ + Reducedferredoxin <-> NADPH + Oxidizedferredoxin in the cytoplasma. Ferredoxin:NADP+ oxidoreductase (EC 1.18.1.2), encoded by Propionibacterium_acnes_6609.CDS.150.
- S-Dihydroorotate + Menaquinone 8 -> Orotate + Menaquinol 8 in the cytoplasma. dihydroorotic acid (menaquinone-8) (EC 1.3.3.1), encoded by Propionibacterium_acnes_6609.CDS.1076 and Propionibacterium_acnes_6609.CDS.1077.
- PRPP + Orotate -> PPi + Orotidylic acid in the cytoplasma. Orotidine-5'-phosphate:pyrophosphate phosphoribosyltransferase (EC 2.4.2.10), encoded by Propionibacterium_acnes_6609.CDS.1079.
- H+ + Orotidylic acid -> CO2 + UMP in the cytoplasma. Orotidine-5'-phosphate carboxy-lyase (EC 4.1.1.23), encoded by Propionibacterium_acnes_6609.CDS.1078.
- H+ + (CH3)3NO + Menaquinol 8 <-> H2O + (CH3)3N + Menaquinone 8 in the cytoplasma. Trimethylamine N-oxide reductase (menaquinol 8), encoded by Propionibacterium_acnes_6609.CDS.550 and Propionibacterium_acnes_6609.CDS.551 and Propionibacterium_acnes_6609.CDS.549.
- NADH + H+ + Menaquinone 8 -> NAD + Menaquinol 8 in the cytoplasma. NADH dehydrogenase (menaquinone-8 & 0 protons) (EC 1.6.5.3), encoded by Propionibacterium_acnes_6609.CDS.163.
- 0.5 O2 [cytoplasma] + 2 H+ [cytoplasma] + Menaquinol 8 [cytoplasma] -> H2O [cytoplasma] + 2 H+ [extracellular] + Menaquinone 8 [cytoplasma]. cytochrome oxidase bd (menaquinol-8: 2 protons), encoded by Propionibacterium_acnes_6609.CDS.186 and Propionibacterium_acnes_6609.CDS.187.
- NADPH + H+ + Menaquinone 8 -> NADP + Menaquinol 8 in the cytoplasma. NADPH Quinone Reductase (Menaquinone-8) (EC 1.6.99.6), encoded by Propionibacterium_acnes_6609.CDS.163 or Propionibacterium_acnes_6609.CDS.2350.
- 2 H+ [cytoplasma] + Nitrate [cytoplasma] + Menaquinol 8 [cytoplasma] -> H2O [cytoplasma] + 2 H+ [extracellular] + Nitrite [cytoplasma] + Menaquinone 8 [cytoplasma]. Nitrate reductase (Menaquinol-8), encoded by Propionibacterium_acnes_6609.CDS.544 and Propionibacterium_acnes_6609.CDS.541 and Propionibacterium_acnes_6609.CDS.543 and Propionibacterium_acnes_6609.CDS.542.
- H+ [extracellular] + Nitrite [extracellular] <-> H+ [cytoplasma] + Nitrite [cytoplasma]. nitrite transport in via proton symport, encoded by Propionibacterium_acnes_6609.CDS.316.
- H2O + NO + Oxidized azurin <-> 2 H+ + Nitrite + Reduced azurin in the cytoplasma. Reduced azurin:oxygen oxidoreductase (EC 1.7.2.1), encoded by Propionibacterium_acnes_6609.CDS.98.
- NADH [cytoplasma] + 3 H+ [cytoplasma] + Menaquinone 8 [cytoplasma] -> NAD [cytoplasma] + 2 H+ [extracellular] + Menaquinol 8 [cytoplasma]. NADH dehydrogenase (menaquinone-8 & 2 protons) (EC 1.6.5.3), encoded by Propionibacterium_acnes_6609.CDS.2062 and Propionibacterium_acnes_6609.CDS.2061 and Propionibacterium_acnes_6609.CDS.2063 and Propionibacterium_acnes_6609.CDS.2059 and Propionibacterium_acnes_6609.CDS.2068 and Propionibacterium_acnes_6609.CDS.2065 and (Propionibacterium_acnes_6609.CDS.2071 or Propionibacterium_acnes_6609.CDS.2039) and (Propionibacterium_acnes_6609.CDS.2064 or Propionibacterium_acnes_6609.CDS.2037) and Propionibacterium_acnes_6609.CDS.2060 and Propionibacterium_acnes_6609.CDS.2067 and Propionibacterium_acnes_6609.CDS.2066 and (Propionibacterium_acnes_6609.CDS.2070 or Propionibacterium_acnes_6609.CDS.2038) and Propionibacterium_acnes_6609.CDS.2072 and (Propionibacterium_acnes_6609.CDS.296 or Propionibacterium_acnes_6609.CDS.2069).
- DMSO [extracellular] + Menaquinol 8 [cytoplasma] <-> H2O [cytoplasma] + Methyl sulfide [extracellular] + Menaquinone 8 [cytoplasma]. Dimethyl sulfoxide reductase (Menaquinol 8), encoded by Propionibacterium_acnes_6609.CDS.550 and Propionibacterium_acnes_6609.CDS.551 and Propionibacterium_acnes_6609.CDS.549.
- L-Lactate + Menaquinone 8 -> Pyruvate + Menaquinol 8 in the cytoplasma. L-Lactate dehydrogenase (menaquinone) (EC 1.1.2.3), encoded by Propionibacterium_acnes_6609.CDS.179 and Propionibacterium_acnes_6609.CDS.180 and Propionibacterium_acnes_6609.CDS.181.
- crotonobetainyl-CoA + Menaquinol 8 -> gamma-butyrobetainyl-CoA + Menaquinone 8 in the cytoplasma. Crotonobetainyl-CoA reductase, encoded by Propionibacterium_acnes_6609.CDS.2365 and Propionibacterium_acnes_6609.CDS.2366 and Propionibacterium_acnes_6609.CDS.2366 and Propionibacterium_acnes_6609.CDS.TIM1.
- Carnitine + gamma-butyrobetainyl-CoA <-> gamma-butyrobetaine + Carnitinyl-CoA in the cytoplasma. gamma-butyrobetainyl-CoA: carnitine CoA transferase (EC 2.8.3.-, 2.8.3.21), encoded by Propionibacterium_acnes_6609.CDS.2368.
- Carnitinyl-CoA <-> H2O + crotonobetainyl-CoA in the cytoplasma. Carnityl-CoA dehydratse (EC 4.2.1.-, 4.2.1.149), encoded by Propionibacterium_acnes_6609.CDS.2369.
- crotonobetainyl-CoA + Ubiquinol-8 -> gamma-butyrobetainyl-CoA + Ubiquinone-8 in the cytoplasma. Crotonobetainyl-CoA reductase, encoded by Propionibacterium_acnes_6609.CDS.2365 and Propionibacterium_acnes_6609.CDS.2366 and Propionibacterium_acnes_6609.CDS.2366 and Propionibacterium_acnes_6609.CDS.TIM1.
- H+ + 2 NO + Menaquinol 8 <-> H2O + Nitrous oxide + Menaquinone 8 in the cytoplasma. Nitrous-oxide:(acceptor) oxidoreductase (NO-forming), encoded by Propionibacterium_acnes_6609.CDS.2111.
- 2 H+ + 1-Hydroxy-2-methyl-2-butenyl 4-diphosphate + Reducedferredoxin -> H2O + Isopentenyldiphosphate + Oxidizedferredoxin in the cytoplasma. isopentenyl-diphosphate:NAD(P)+ oxidoreductase, encoded by Propionibacterium_acnes_6609.CDS.615.
- D-Mannose + Polyphosphate -> D-mannose-6-phosphate + Triphosphate in the cytoplasma. dATP:D-hexose 6-phosphotransferase, encoded by Propionibacterium_acnes_6609.CDS.2270.
- D-mannose-6-phosphate <-> D-Mannose1-phosphate in the cytoplasma. D-Mannose 6-phosphate 1,6-phosphomutase (EC 5.4.2.8), encoded by Propionibacterium_acnes_6609.CDS.2162.
- GDP + D-Mannose1-phosphate <-> Phosphate + H+ + GDP-mannose in the cytoplasma. GDP:D-mannose-1-phosphate guanylyltransferase (EC 2.7.7.22), encoded by Propionibacterium_acnes_6609.CDS.1824.
- 30 GDP-mannose -> 30 GDP + 30 H+ + Lipomannan in the cytoplasma. Lipomannan synthesis, encoded by BIOMASS.
- NADP + D-mannitol-1-phosphate <-> NADPH + H+ + D-mannose-6-phosphate in the cytoplasma. D-mannitol-1-phosphate:NADP+ 6-oxidoreductase (EC 1.1.1.224), encoded by Propionibacterium_acnes_6609.CDS.2277.
- UTP + Triphosphate <-> UDP + H+ + Polyphosphate in the cytoplasma. UTP:polyphosphate phosphotransferase, encoded by Propionibacterium_acnes_6609.CDS.362 or Propionibacterium_acnes_6609.CDS.1272.
- NADP + beta-D-Glucose 6-phosphate <-> NADPH + H+ + 6-phospho-D-glucono-1-5-lactone in the cytoplasma. beta-D-Glucose-6-phosphate:NADP+ 1-oxoreductase (EC 1.1.1.49), encoded by Propionibacterium_acnes_6609.CDS.1682.
- NADP + D-glucose-6-phosphate <-> NADPH + H+ + 6-phospho-D-glucono-1-5-lactone in the cytoplasma. D-Glucose-6-phosphate:NADP+ 1-oxoreductase (EC 1.1.1.363, 1.1.1.49), encoded by Propionibacterium_acnes_6609.CDS.1682.
- H2O + 6-phospho-D-glucono-1-5-lactone -> H+ + 6-Phospho-D-gluconate in the cytoplasma. 6-Phospho-D-glucono-1,5-lactone lactonohydrolase (EC 3.1.1.31), encoded by Propionibacterium_acnes_6609.CDS.1684.
- NADP + 6-Phospho-D-gluconate -> NADPH + CO2 + D-Ribulose5-phosphate in the cytoplasma. 6-Phospho-D-gluconate:NADP+ 2-oxidoreductase (decarboxylating) (EC 1.1.1.351, 1.1.1.44), encoded by Propionibacterium_acnes_6609.CDS.1751.
- ATP + GLCN <-> ADP + 6-Phospho-D-gluconate in the cytoplasma. ATP:D-Gluconate 6-phosphotransferase (EC 2.7.1.12), encoded by Propionibacterium_acnes_6609.CDS.800.
- D-glucose-6-phosphate <-> beta-D-Glucose 6-phosphate in the cytoplasma. alpha-D-Glucose 6-phosphate ketol-isomerase (EC 5.1.3.15, 5.3.1.9), encoded by Propionibacterium_acnes_6609.CDS.2279.
- H2O + IMP -> Phosphate + H+ + Inosine in the cytoplasma. Inosine 5'-monophosphate phosphohydrolase (EC 3.1.3.5, 3.1.3.99), encoded by Propionibacterium_acnes_6609.CDS.2238.
- H2O + Inosine -> D-Ribose + HYXN in the cytoplasma. Inosine ribohydrolase (EC 3.2.2.1, 3.2.2.2, 3.2.2.8), encoded by Propionibacterium_acnes_6609.CDS.2216.
- ATP + PRPP -> PPi + Phosphoribosyl-ATP in the cytoplasma. 1-(5-Phospho-D-ribosyl)-ATP:pyrophosphate phosphoribosyl-transferase (EC 2.4.2.17), encoded by Propionibacterium_acnes_6609.CDS.1531.
- H2O + Phosphoribosyl-ATP -> PPi + Phosphoribosyl-AMP in the cytoplasma. Phosphoribosyl-ATP pyrophosphohydrolase (EC 3.6.1.31), encoded by Propionibacterium_acnes_6609.CDS.1532 and Propionibacterium_acnes_6609.CDS.1210.
- H2O + Phosphoribosyl-AMP <-> phosphoribosylformiminoaicar-phosphate in the cytoplasma. 1-(5-phospho-D-ribosyl)-AMP 1,6-hydrolase (EC 3.5.4.19), encoded by Propionibacterium_acnes_6609.CDS.1532 or Propionibacterium_acnes_6609.CDS.1210.
- phosphoribosylformiminoaicar-phosphate <-> phosphoribulosylformimino-AICAR-phosphate in the cytoplasma. N-(5'-Phospho-D-ribosylformimino)-5-amino-1- (EC 5.3.1.16), encoded by Propionibacterium_acnes_6609.CDS.1241.
- Glucose-1-phosphate <-> D-glucose-6-phosphate in the cytoplasma. alpha-D-Glucose 1-phosphate 1,6-phosphomutase (EC 5.4.2.2, 5.4.2.5), encoded by Propionibacterium_acnes_6609.CDS.1187.
- H2O + Arbutin-6P <-> D-glucose-6-phosphate + Quinol in the cytoplasma. Arbutin 6-phosphate glucohydrolase (EC 3.2.1.86), encoded by Propionibacterium_acnes_6609.CDS.63 or Propionibacterium_acnes_6609.CDS.1230.
- H+ [extracellular] + D-glucose-6-phosphate [extracellular] <-> H+ [cytoplasma] + D-glucose-6-phosphate [cytoplasma]. D-Glucose 6-phosphate transport via proton symport, encoded by Transporters_added_without_gene_assignment.
- D-glucose-6-phosphate + ADPglucose <-> ADP + Trehalose 6-phosphate in the cytoplasma. UDPglucose:D-glucose-6-phosphate 1-alpha-D-glucosyltransferase, encoded by Propionibacterium_acnes_6609.CDS.1032.
- H2O + Lactose-6-phosphate <-> D-Glucose + 6-Phospho-D-galactose in the cytoplasma. 6-phospho-beta-galactosidase (EC 3.2.1.85), encoded by Propionibacterium_acnes_6609.CDS.63.
- 6-Phospho-D-galactose <-> D-Tagatose 6-phosphate in the cytoplasma. D-Galactose 6-phosphate ketol-isomerase (EC 5.3.1.26), encoded by Propionibacterium_acnes_6609.CDS.655.
- ATP + D-Tagatose 6-phosphate <-> ADP + D-Tagatose 1,6-biphosphate in the cytoplasma. ATP:D-tagatose-6-phosphate 1-phosphotransferase (EC 2.7.1.11, 2.7.1.144, 2.7.1.56), encoded by Propionibacterium_acnes_6609.CDS.96.
- ATP + D-Tagatose <-> ADP + D-Tagatose 6-phosphate in the cytoplasma. ATP:D-tagatose 6-phosphotransferase (EC 2.7.1.101), encoded by Propionibacterium_acnes_6609.CDS.154.
- H2O + D-Galactosamine 6-phosphate <-> NH3 + D-Tagatose 6-phosphate in the cytoplasma. rxn11877 (EC 5.3.1.-), encoded by Propionibacterium_acnes_6609.CDS.515.
- ATP + Galactose <-> ADP + D-Galactose 1-phosphate in the cytoplasma. ATP:D-galactose 1-phosphotransferase (EC 2.7.1.6), encoded by Propionibacterium_acnes_6609.CDS.2344 or Propionibacterium_acnes_6609.CDS.2448.
- Phosphate + H+ + Lacto-N-biose <-> N-Acetyl-D-glucosamine + D-Galactose 1-phosphate in the cytoplasma. beta-D-Galactopyranosyl-(13)-N-acetyl-D-hexosamine:phosphate (EC 2.4.1.211), encoded by Propionibacterium_acnes_6609.CDS.87.
- H+ [extracellular] + Galactose [extracellular] <-> H+ [cytoplasma] + Galactose [cytoplasma]. D-galactose transport in via proton symport, encoded by Propionibacterium_acnes_6609.CDS.1300.
- Methanol [extracellular] <-> Methanol [cytoplasma]. Methanol diffusion, encoded by Transporters_added_without_gene_assignment.
- H+ [cytoplasma] + TRHL [cytoplasma] -> H+ [extracellular] + TRHL [extracellular]. trehalose transport in via proton symporter, encoded by Transporters_added_without_gene_assignment.
- Phosphoenolpyruvate [cytoplasma] + LACT [extracellular] -> Pyruvate [cytoplasma] + Lactose-6-phosphate [cytoplasma]. Lactose transport via PEP:Pyr PTS, encoded by (Propionibacterium_acnes_6609.CDS.371 or Propionibacterium_acnes_6609.CDS.152) and Propionibacterium_acnes_6609.CDS.370 and (Propionibacterium_acnes_6609.CDS.739 or Propionibacterium_acnes_6609.CDS.2389).
- Phosphoenolpyruvate [cytoplasma] + Galactose [extracellular] -> Pyruvate [cytoplasma] + 6-Phospho-D-galactose [cytoplasma]. rxn11342, encoded by (Propionibacterium_acnes_6609.CDS.371 or Propionibacterium_acnes_6609.CDS.152) and Propionibacterium_acnes_6609.CDS.370 and (Propionibacterium_acnes_6609.CDS.1192 or Propionibacterium_acnes_6609.CDS.734).
- NAD + L-Malate -> NADH + CO2 + Pyruvate in the cytoplasma. (S)-Malate:NADP+ oxidoreductase(oxaloacetate-decarboxylating) (EC 1.1.1.38, 1.1.1.39), encoded by Propionibacterium_acnes_6609.CDS.952 or Propionibacterium_acnes_6609.CDS.332.
- LL-2,6-Diaminopimelate <-> meso-2,6-Diaminopimelate in the cytoplasma. LL-2,6-Diaminoheptanedioate 2-epimerase (EC 5.1.1.7), encoded by Propionibacterium_acnes_6609.CDS.1096.
- H+ + meso-2,6-Diaminopimelate -> CO2 + L-Lysine in the cytoplasma. meso-2,6-Diaminoheptanedioate carboxy-lyase (EC 4.1.1.20), encoded by Propionibacterium_acnes_6609.CDS.1346.
- L-Lysine [cytoplasma] + H+ [extracellular] -> L-Lysine [extracellular] + H+ [cytoplasma]. LYSt3r, encoded by Propionibacterium_acnes_6609.CDS.636.
- L-Lysine [extracellular] + H+ [extracellular] <-> L-Lysine [cytoplasma] + H+ [cytoplasma]. L-lysine reversible transport via proton symport, encoded by Propionibacterium_acnes_6609.CDS.636.
- ATP + L-Cysteine + 4-phosphopantothenate -> PPi + AMP + (R)-4'-Phosphopantothenoyl-L-cysteine in the cytoplasma. (R)-4'-Phosphopantothenate:L-cysteine ligase (EC 6.3.2.5, 6.3.2.51), encoded by Propionibacterium_acnes_6609.CDS.1278.
- H2O + L-Cysteine -> NH3 + Pyruvate + H2S in the cytoplasma. L-Cysteine L-homocysteine-lyase (deaminating) (EC 4.1.99.1, 4.4.1.1, 4.4.1.28), encoded by Propionibacterium_acnes_6609.CDS.1147 or Propionibacterium_acnes_6609.CDS.1036.
- H2S + O-Acetyl-L-serine -> Acetate + H+ + L-Cysteine in the cytoplasma. O3-Acetyl-L-serine acetate-lyase (adding hydrogen sulfide) (EC 2.5.1.47, 2.5.1.65), encoded by Propionibacterium_acnes_6609.CDS.1036.
- H2S [extracellular] <-> H2S [cytoplasma]. h2s transport (diffusion), encoded by Transporters_added_without_gene_assignment.
- H2O + Acetyl-CoA + 3-Methyl-2-oxobutanoate -> CoA + H+ + 2-Isopropylmalate in the cytoplasma. 3-Carboxy-3-hydroxy-4-methylpentanoate 3-methyl-2-oxobutanoate-lyase (EC 2.3.3.13, 4.1.3.12), encoded by Propionibacterium_acnes_6609.CDS.1009.
- 2-Isopropylmalate <-> H2O + 2-Isopropylmaleate in the cytoplasma. 2-Isopropylmalate hydro-lyase (EC 4.2.1.33), encoded by (Propionibacterium_acnes_6609.CDS.1471 or Propionibacterium_acnes_6609.CDS.1472) and Propionibacterium_acnes_6609.CDS.1470.
- 3-Isopropylmalate <-> H2O + 2-Isopropylmaleate in the cytoplasma. 3-Isopropylmalate hydro-lyase (EC 4.2.1.33), encoded by (Propionibacterium_acnes_6609.CDS.1471 or Propionibacterium_acnes_6609.CDS.1472) and Propionibacterium_acnes_6609.CDS.1470.

Subsystem: Exchange